One subsystem of The Consensus Genome-Scale Metabolic Model of Yeast (hongzhonglu/digital_cell_course), a genome-scale metabolic model of Saccharomyces cerevisiae S288C: 10 reactions and 20 genes.

reaction | equation | compartment | EC | gene rule | PMID
hydrogen peroxide reductase (thioredoxin) | H+ + hydrogen peroxide + TRX1 -> 2 H2O + TRX1 disulphide | peroxisome | 1.11.1.15 | (TRX2 and AHP1) or (TRX1 and AHP1) | 14640681
thioredoxin reductase (NADPH) | NADPH + TRX1 disulphide -> NADP(+) + TRX1 | cytoplasm | 1.8.1.9 | (TRR1 and TRX2) or (TRR1 and TRX1) or TRR1 | -
Cys-Gly metallodipeptidase DUG1 (EC 3.4.13.-) (Deficient in utilization of glutathione protein 1) (GSH degradosomal complex subunit DUG1) | H2O + R-S-Cysteinylglycine <-> L-glycine + S-Substituted L-cysteine | cytoplasm | 3.4.13.- | DUG1 | -
glutathione synthetase | ATP + L-gamma-glutamyl-L-cysteine + L-glycine -> ADP + glutathione + H+ + phosphate | cytoplasm | 6.3.2.3 | GSH2 | -
glutathione peridoxase | 2 glutathione + hydrogen peroxide -> glutathione disulfide + 2 H2O | cytoplasm | 1.11.1.15, 1.11.1.9 | URE2 or GPX2 or GRX1 or GRX2 or HYR1 or GPX1 | -
glutathione oxidoreductase | glutathione disulfide + H+ + NADPH -> 2 glutathione + NADP(+) | cytoplasm | 1.8.1.7 | (GRX1 and GLR1) or (GRX3 and GLR1) or (GRX2 and GLR1) or (GRX4 and GLR1) | -
(5-glutamyl)-peptide:amino-acid 5-glutamyltransferase | glutathione + H2O -> L-cysteinylglycine + L-glutamate | cytoplasm | 3.4.-.- | DUG2 and DUG3 | -
L-cysteinylglycine dipeptidase | H2O + L-cysteinylglycine <-> L-cysteine + L-glycine | cytoplasm | 3.4.13.- | DUG1 | -
Glutathione-specific gamma-glutamylcyclotransferase (Gamma-GCG) (EC 4.3.2.-) | glutathione -> L-cysteinylglycine + 5-oxo-L-proline | cytoplasm | 4.3.2.- | GCG1 | -
S-adenosylmethioninamine:cadaverine 3-aminopropyltransferase | S-adenosylmethioninamine + cadaverine -> 5'-S-methyl-5'-thioadenosine + H+ + aminopropylcadaverine | cytoplasm | 2.5.1.16 | SPE3 or SPE4 | -

Genes: GRX1, GLR1, GRX3, GRX2, GRX4, URE2, GPX2, HYR1, GPX1, GSH2, TRX2, AHP1, TRX1, TRR1, DUG2, DUG3, GCG1, DUG1, SPE3, SPE4

Subsystem: Glutathione metabolism